One subsystem of Gut microbiome atlas model msp_0414, a genome-scale metabolic model of Duodenibacillus massiliensis (metagenomic species pangenome msp_0414): 6 reactions.
The model file names no subsystems; reactions are grouped by the subsystem or pathway that their identifiers have in BiGG, VMH, KEGG or MetaCyc, so a group may be only a fragment of its pathway.

1. 4-hydroxybenzoate,NADPH:oxygen oxidoreductase (1-hydroxylating,, EC 1.14.13.64
   NADPH + O2 + 2 H+ + 4-Hydroxybenzoate -> H2O + NADP + CO2 + Quinol  (cytosol)

2. Glutaconyl-1-CoA carboxy-lyase, EC 4.1.1.70
   H+ + Glutaconyl-1-CoA -> CO2 + Crotonyl-CoA  (cytosol)

3. 4-Carboxymuconolactone carboxy-lyase, EC 4.1.1.44
   H+ + 4-Carboxymuconolactone <-> CO2 + 3-oxoadipate-enol-lactone  (cytosol)

4. 4-Carboxymethylbut-3-en-4-olide enol-lactonohydrolase, EC 3.1.1.24
   H2O + 3-oxoadipate-enol-lactone -> H+ + 3-Oxoadipate  (cytosol)

5. 2-Hydroxy-2-hydropyrone-4,6-dicarboxylate:NAD+ 6-oxidoreductase, EC 1.2.1.45
   NAD + 2-Hydroxy-2-hydropyrone-4,6-dicarboxylate -> NADH + H+ + 2-Pyrone-4,6-dicarboxylate  (cytosol)

6. 2-Hydroxy-2-hydropyrone-4,6-dicarboxylate:NADP+ 6-oxidoreductase, EC 1.2.1.45
   NADP + 2-Hydroxy-2-hydropyrone-4,6-dicarboxylate <-> NADPH + H+ + 2-Pyrone-4,6-dicarboxylate  (cytosol)

Subsystem: Benzoate degradation